Methionine Metabolism in Anaerosalibacter massiliensis
Subsystem of EMBL GEMs Anaerosalibacter massiliensis, a genome-scale metabolic model of Anaerosalibacter massiliensis. It holds 12 reactions and 11 genes.
The model file names no subsystems; reactions are grouped by the subsystem or pathway that their identifiers have in BiGG, VMH, KEGG or MetaCyc, so a group may be only a fragment of its pathway.

1. Homoserine O trans acetylase (HSERTA), EC 2.3.1.31
   Acetyl-CoA + L-Homoserine <-> CoA + O Acetyl L homoserine  (cytosol)

2. O acetylhomoserine  thiol  lyase (AHSERL2), EC 2.5.1.49
   Hydrogen sulfide + O Acetyl L homoserine -> Acetate + H+ + L-Homocysteine  (cytosol)
   Genes: WP_042683437.1

3. Methionine synthase (METS), EC 2.1.1.13
   5-Methyltetrahydrofolate + L-Homocysteine -> H+ + L-Methionine + 5,6,7,8-Tetrahydrofolate  (cytosol)
   Genes: WP_042681534.1

4. Methionine adenosyltransferase (METAT), EC 2.5.1.6
   ATP + H2O + L-Methionine -> S-Adenosyl-L-methionine + Phosphate + Diphosphate  (cytosol)
   Genes: WP_042678726.1 or WP_042679864.1

5. Cytosine 5 methyltransferase (CYTOM), EC 2.1.1.37
   S-Adenosyl-L-methionine + Cytosine <-> S-Adenosyl-L-homocysteine + H+ + 5-Methylcytosine  (cytosol)
   Genes: WP_097668006.1

6. S-adenosylhomocysteine nucleosidase (AHCYSNS), EC 3.2.2.9
   S-Adenosyl-L-homocysteine + H2O -> Adenine + S-Ribosyl-L-homocysteine  (cytosol)
   Genes: WP_042683242.1

7. Methionine g lyase (METGL), EC 4.4.1.11
   H2O + L-Methionine -> 2-Oxobutanoate + Ammonium + Methanethiol  (cytosol)
   Genes: WP_042680404.1

8. Methionine oxidation (spontaneous) (METOX1s)
   Hydrogen peroxide + L-Methionine -> H2O + L-Methionine Sulfoxide  (cytosol)
   Genes: none (spontaneous)

9. L-methionine-S-oxide reductase (METSOXR1), EC 1.8.4.14
   L-Methionine Sulfoxide + Reduced thioredoxin -> H2O + L-Methionine + Oxidized thioredoxin  (cytosol)
   Genes: WP_042680484.1 or WP_042682707.1 or (WP_042680256.1 and WP_042682707.1)

10. Methionine oxidation 2 (spontaneous) (METOX2s)
   Hydrogen peroxide + L-Methionine -> H2O + L-methionine-R-sulfoxide  (cytosol)
   Genes: none (spontaneous)

11. L-methionine-R-sulfoxide reductase (METSOXR2), EC 1.8.4.14
   L-methionine-R-sulfoxide + Reduced thioredoxin -> H2O + L-Methionine + Oxidized thioredoxin  (cytosol)
   Genes: WP_042680484.1

12. Homoserine O-succinyltransferase (HSST), EC 2.3.1.46
   L-Homoserine + Succinyl-CoA -> CoA + O-Succinyl-L-homoserine  (cytosol)
   Genes: WP_042683438.1

Genes: WP_042683242.1, WP_042683437.1, WP_097668006.1, WP_042683438.1, WP_042678726.1, WP_042679864.1, WP_042680404.1, WP_042681534.1, WP_042680484.1, WP_042682707.1, WP_042680256.1